Thiamine metabolism in Klebsiella oxytoca (strain ATCC 8724 / DSM 4798 / JCM 20051 / NBRC 3318 / NRRL B-199 / KCTC 1686)
Subsystem of Path2Models BMID000000141743, a genome-scale metabolic model of Klebsiella oxytoca (strain ATCC 8724 / DSM 4798 / JCM 20051 / NBRC 3318 / NRRL B-199 / KCTC 1686). It holds 15 reactions and 21 genes.
The model assigns no subsystems; reactions are grouped by the KEGG pathway of their KEGG reaction, so a group may be only a fragment of its pathway. Arrows are two-way because the pipeline did not curate directions.

- L-cysteine zwitterion + [Enzyme]-cysteine <=> L-alanine zwitterion + [Enzyme]-S-sulfanylcysteine in the intracellular. L-cysteine:[ThiI] sulfurtransferase (EC 2.8.1.7), encoded by KOX_18715 or KOX_22770 or KOX_24965 or KOX_27360.
- [Enzyme]-S-sulfanylcysteine + C15813 <=> C15814 in the intracellular. R07461, encoded by KOX_12620.
- H(+) + ADP + 4-methyl-5-(2-phosphonatooxyethyl)thiazole(2-) <=> ATP + 5-(2-hydroxyethyl)-4-methylthiazole in the intracellular. ATP:4-methyl-5-(2-hydroxyethyl)-thiazole 2-phosphotransferase (EC 2.7.1.50), encoded by KOX_25510 or MetaCyc_GH6O_5168_MONOMER.
- H2O + Thiamine <=> H(+) + 4-amino-5-hydroxymethyl-2-methylpyrimidine + 5-(2-hydroxyethyl)-4-methylthiazole in the intracellular. Thiamin hydrolase (EC 3.5.99.2), encoded by KOX_20340 or KOX_20695.
- 4-amino-5-hydroxymethyl-2-methylpyrimidine <=> 5-amino-1-(5-phosphonato-D-ribosyl)imidazol-3-ium in the intracellular. R03472, encoded by KOX_07965.
- H(+) + ADP + 4-amino-2-methyl-5-phosphonatomethylpyrimidine(2-) <=> ATP + 4-amino-5-hydroxymethyl-2-methylpyrimidine in the intracellular. ATP:4-amino-5-hydroxymethyl-2-methylpyrimidine 5-phosphotransferase (EC 2.7.1.49), encoded by KOX_25505 or MetaCyc_GH6O_5167_MONOMER or MetaCyc_GH6O_5445_MONOMER.
- 2-Methyl-4-amino-5-hydroxymethylpyrimidine diphosphate + ADP <=> ATP + 4-amino-2-methyl-5-phosphonatomethylpyrimidine(2-) in the intracellular. ATP:4-amino-2-methyl-5-phosphomethylpyrimidine phosphotransferase (EC 2.7.4.7), encoded by KOX_25505 or MetaCyc_GH6O_5167_MONOMER.
- H(+) + 2-Methyl-4-amino-5-hydroxymethylpyrimidine diphosphate + 4-methyl-5-(2-phosphonatooxyethyl)thiazole(2-) <=> diphosphate(3-) + thiamine(1+) monophosphate(2-) in the intracellular. 2-methyl-4-amino-5-hydroxymethylpyrimidine-diphosphate:4-methyl-5-(2-phosphoethyl)-thiazole 2-methyl-4-aminopyridine-5-methenyltransferase (EC 2.5.1.3), encoded by KOX_07960 or MetaCyc_GH6O_1621_MONOMER.
- diphosphate(3-) + C15813 <=> C15810 + ATP in the intracellular. ATP:[ThiS] adenylyltransferase (EC 2.7.7.73), encoded by KOX_07955.
- ATP + thiamine(1+) monophosphate(2-) <=> ADP + Thiamine diphosphate in the intracellular. ATP:thiamin-phosphate phosphotransferase (EC 2.7.4.16), encoded by KOX_12590 or MetaCyc_GH6O_2569_MONOMER.
- H2O + Thiamine diphosphate <=> H(+) + thiamine(1+) monophosphate(2-) + phosphate in the intracellular. Thiamin diphosphate phosphohydrolase (EC 3.6.1.15), encoded by KOX_12590.
- H(+) + thiamine(1+) monophosphate(2-) + ADP <=> ATP + Thiamine in the intracellular. ATP:thiamine phosphotransferase (EC 2.7.1.89), encoded by KOX_17355.
- H2O + thiamine(1+) monophosphate(2-) <=> phosphate + Thiamine in the intracellular. thiamin monophosphate phosphohydrolase (EC 3.1.3.-), encoded by KOX_17355.
- H(+) + pyruvate + D-glyceraldehyde 3-phosphate <=> CO(2) + 1-deoxy-D-xylulose 5-phosphate(2-) in the intracellular. 1-Deoxy-D-xylulose-5-phosphate pyruvate-lyase (carboxylating) (EC 2.2.1.7), encoded by KOX_12605 or MetaCyc_GH6O_2572_MONOMER.
- 2-(2-carboxy-4-methylthiazol-5-yl)ethyl phosphate <=> (R,Z)- 2-(2-carboxy-4-methylthiazol-5(2H)-ylidene)ethyl phosphate in the intracellular. 2-(2-carboxy-4-methylthiazol-5-yl)ethyl phosphate isomerase (EC 5.3.99.10), no gene assigned.